Cardiolipin Biosynthesis CL(13:0/14:0/i-17:0/22:0) (SMP0666486)

Organism: Rattus norvegicus
Category: Metabolite Pathway / Metabolic
Propagated by homology from SMP0225799

Description
Cardiolipin (CL) is an important component of the inner mitochondrial membrane where it constitutes about 20% of the total lipid composition. It is essential for the optimal function of numerous enzymes that are involved in mitochondrial energy metabolism (Wikipedia). Cardiolipin biosynthesis occurs mainly in the mitochondria, but there also exists an alternative synthesis route for CDP-diacylglycerol that takes place in the endoplasmic reticulum. This second route may supplement this pathway. All membrane-localized enzymes are coloured dark green in the image. First, dihydroxyacetone phosphate (or glycerone phosphate) from glycolysis is used by the cytosolic enzyme glycerol-3-phosphate dehydrogenase [NAD(+)] to synthesize sn-glycerol 3-phosphate. Second, the mitochondrial outer membrane enzyme glycerol-3-phosphate acyltransferase esterifies an acyl-group to the sn-1 position of sn-glycerol 3-phosphate to form 1-acyl-sn-glycerol 3-phosphate (lysophosphatidic acid or LPA). Third, the enzyme 1-acyl-sn-glycerol-3-phosphate acyltransferase converts LPA into phosphatidic acid (PA or 1,2-diacyl-sn-glycerol 3-phosphate) by esterifying an acyl-group to the sn-2 position of the glycerol backbone. PA is then transferred to the inner mitochondrial membrane to continue cardiolipin synthesis. Fourth, magnesium-dependent phosphatidate cytidylyltransferase catalyzes the conversion of PA into CDP-diacylglycerol. Fifth, CDP-diacylglycerol--glycerol-3-phosphate 3-phosphatidyltransferase synthesizes phosphatidylglycerophosphate (PGP). Sixth, phosphatidylglycerophosphatase and protein-tyrosine phosphatase dephosphorylates PGP to form phosphatidylglycerol (PG). Last, cardiolipin synthase catalyzes the synthesis of cardiolipin by transferring a phosphatidyl group from a second CDP-diacylglycerol to PG. It requires a divalent metal cation cofactor.

References
PMID 15057822, PMID 22673903, PMID 15489334, PMID 15632090